One subsystem of 1349.246 (emmamglass/ProbioticsAndWomensHealth), a genome-scale metabolic model of Streptococcus uberis: 6 reactions and 17 genes.
The model file names no subsystems; reactions are grouped by the subsystem or pathway that their identifiers have in BiGG, VMH, KEGG or MetaCyc, so a group may be only a fragment of its pathway.
Identifiers like lao:AOX59_18145 are KEGG genes, often of other species, which seem to stand in for this genome's matching genes.

reaction | equation | compartment | EC | gene rule | PMID
5-amino-6-(5-phosphoribitylamino)uracil phosphatase | 5-Amino-6--5-phosphoribitylaminouracil + H2O -> 4--1-D-Ribitylamino-5-aminouracil + Phosphate | cytosol | 3.1.3.-, 3.1.3.104 | lao:AOX59_18145 or bvm:B9C48_02150 or bths:CNY62_08055 or erm:EYR00_04730 or too:C7K38_07645 or sub:SUB1481 or gtm:GT3921_09230 or spat:A0O21_04235 or bco:Bcell_4192 or bmet:BMMGA3_09445 or vpn:A21D_00197 or bby:CY96_14800 or sca:SCA_0579 | -
2,5-Diamino-6-hydroxy-4-(5-phosphoribosylamino)-pyrimidine 2-aminohydrolase | 2,5-Diamino-6-(5'-phosphoribosylamino)-4-pyrimidineone + H2O + H+ -> 5-Amino-6--5-phosphoribosylaminouracil + NH3 | cytosol | 3.5.4.26 | zmi:ZCP4_0807 | -
5-Amino-6-(5-Phosphoribitylamino)Uracil:Nadp+ 1'-Oxidoreductase | NADP + 5-Amino-6--5-phosphoribitylaminouracil <-> NADPH + H+ + 5-Amino-6--5-phosphoribosylaminouracil | cytosol | 1.1.1.193 | zmi:ZCP4_0807 | -
Fmn Hydrolase | H2O + FMN -> Phosphate + H+ + Riboflavin | cytosol | 3.1.3.-, 3.1.3.102, 3.1.3.2 | bths:CNY62_08055 or erm:EYR00_04730 or spat:A0O21_04235 | -
ATP:riboflavin 5'-phosphotransferase | ATP + Riboflavin <-> ADP + FMN | cytosol | 2.7.1.26 | sbr:SY1_23010 or fsa:C5Q98_01020 or sub:SUB0969 | -
ATP:FMN adenylyltransferase | ATP + FMN -> PPi + FAD | cytosol | 2.7.7.2 | sbr:SY1_23010 or fsa:C5Q98_01020 or sub:SUB0969 | -

Subsystem: Riboflavin metabolism